One subsystem of Path2Models BMID000000141843, a genome-scale metabolic model of Clostridium botulinum (strain Loch Maree / Type A3): 6 reactions.
The model assigns no subsystems; reactions are grouped by the KEGG pathway of their KEGG reaction, so a group may be only a fragment of its pathway. Arrows are two-way because the pipeline did not curate directions.

1. androstenedione:acceptor Delta1-oxidoreductase, EC 1.3.99.4
   androstenedione + an oxidized electron acceptor <-> AH2 + androsta-1,4-diene-3,17-dione  (intracellular)

2. androsta-1,4-diene-3,17-dione,NADH:oxygen oxidoreductase (9alpha-hydroxylating), EC 1.14.13.142
   H2O + 9alpha-hydroxyandrosta-1,4-diene-3,17-dione + NAD(+) <-> H(+) + NADH(2-) + androsta-1,4-diene-3,17-dione + dioxygen  (intracellular)

3. 3-hydroxy-9,10-secoandrosta-1,3,5(10)-triene-9,17-dione,FMNH2:oxygen oxidoreductase, EC 1.14.14.12
   H(+) + H2O + 3,4-dihydroxy-9,10-secoandrosta-1,3,5(10)-triene-9,17-dione + flavin mononucleotide <-> FMNH2 + dioxygen + 3-hydroxy-9,10-secoandrosta-1,3,5(10)-triene-9,17-dione  (intracellular)

4. R09885
   3-hydroxy-9,10-secoandrosta-1,3,5(10)-triene-9,17-dione <-> 9alpha-hydroxyandrosta-1,4-diene-3,17-dione  (intracellular)

5. 3,4-Dihydroxy-9,10-secoandrosta-1,3,5(10)-triene-9,17-dione:oxygen 4,5-oxidoreductase (decyclizing), EC 1.13.11.25
   H(+) + 3-Hydroxy-5,9,17-trioxo-4,5:9,10-disecoandrosta-1(10),2-dien-4-oate <-> 3,4-dihydroxy-9,10-secoandrosta-1,3,5(10)-triene-9,17-dione + dioxygen  (intracellular)

6. 4,5:9,10-diseco-3-hydroxy-5,9,17-trioxoandrosta-1(10),2-diene-4-oate hydrolase ( (2Z,4Z)-2-hydroxyhexa-2,4-dienoate-forming), EC 3.7.1.17
   H2O + 3-Hydroxy-5,9,17-trioxo-4,5:9,10-disecoandrosta-1(10),2-dien-4-oate <-> H(+) + 2-Hydroxy-cis-hex-2,4-dienoate + 9,17-dioxo-1,2,3,4,10,19-hexanorandrostan-5-oate  (intracellular)

Subsystem: Steroid degradation